Ubiquinone and other terpenoid-quinone biosynthesis in Escherichia coli 96 0497
Subsystem of AGORA2 Escherichia coli 96 0497, a genome-scale metabolic model of Escherichia coli 96 0497, version 2.01. It holds 29 reactions and 18 genes.

1. oxidoreductase, EC 1.14.13.-
   2-Octaprenyl-3-methyl-6-methoxy-1,4-benzoquinone + Nicotinamide adenine dinucleotide phosphate - reduced + O2 → Water + Nicotinamide adenine dinucleotide phosphate + 2-Octaprenyl-3-methyl-5-hydroxy-6-methoxy-1,4-benzoquinone  (cytosol)
   Genes: 869677.4.542_16.peg

2. 3-demethylubiquinone-9 3-o-methyltransferase, EC 2.1.1.64
   S-Adenosyl-L-methionine + 2-Octaprenyl-3-methyl-5-hydroxy-6-methoxy-1,4-benzoquinone ⇌ S-Adenosyl-L-homocysteine + Ubiquinone-8  (cytosol)
   Genes: 869677.4.2386_11.peg or 869677.4.2386_11.peg

3. S-adenosylmethione,2-demthylmenaquinone methyltransferase (menaquinone 7)
   S-Adenosyl-L-homocysteine + Menaquinol 7 + Nicotinamide adenine dinucleotide phosphate → 2-Demethylmenaquinone 7 + S-Adenosyl-L-methionine + Nicotinamide adenine dinucleotide phosphate - reduced  (cytosol)

4. 1,4-dihydroxy-2-naphthoate polyprenyltransferase, EC 2.5.1.74
   2-Demethylmenaquinone 7 + Carbon dioxide + Nicotinamide adenine dinucleotide - reduced + Diphosphate → 1,4-Dihydroxy-2-naphthoate + all-trans-Heptaprenyl diphosphate + Nicotinamide adenine dinucleotide  (cytosol)

5. 1,4-dihydroxy-2-naphthoate octaprenyltransferase (EC 2.5.1.74)
   1,4-Dihydroxy-2-naphthoate + Phytyl diphosphate ⇌ Carbon dioxide + Demethylphylloquinone + proton + Diphosphate  (cytosol)
   Genes: WP_001307494.1

6. 1,4-dihydroxy-2-naphthoate octaprenyltransferase
   1,4-Dihydroxy-2-naphthoate + all-trans-Octaprenyl diphosphate → 2-Demethylmenaquinone 8 + Carbon dioxide + proton + Diphosphate  (cytosol)
   Genes: 869677.4.4234.peg

7. S-adenosylmethione:2-demthylmenaquinone methyltransferase (menaquinone 8)
   2-Demethylmenaquinone 8 + S-Adenosyl-L-methionine ⇌ S-Adenosyl-L-homocysteine + proton + Menaquinone 8  (cytosol)
   Genes: 869677.4.4091.peg

8. 1,4-dihydroxy-2-naphthoate octaprenyltransferase, EC 2.5.1.74
   1,4-Dihydroxy-2-naphthoate + proton + all-trans-Octaprenyl diphosphate → 2-Demethylmenaquinol 8 + Carbon dioxide + Diphosphate  (cytosol)
   Genes: WP_001307494.1

9. S-adenosylmethione:2-demthylmenaquinole methyltransferase (menaquinone 8), EC 2.1.1.163
   2-Demethylmenaquinol 8 + S-Adenosyl-L-methionine → S-Adenosyl-L-homocysteine + proton + Menaquinol 8  (cytosol)

10. 3-Dimethylubiquinonol 3-methyltransferase, EC 2.1.1.64
   2-Octaprenyl-3-methyl-5-hydroxy-6-methoxy-1,4-benzoquinol + S-Adenosyl-L-methionine → S-Adenosyl-L-homocysteine + proton + Ubiquinol-8  (cytosol)

11. 2-octaprenyl-6-hydroxyphenol methylase, EC 2.1.1.222, 2.1.1.64
   2-Octaprenyl-6-hydroxyphenol + S-Adenosyl-L-methionine → 2-Octaprenyl-6-methoxyphenol + S-Adenosyl-L-homocysteine + proton  (cytosol)
   Genes: 869677.4.2386_11.peg or 869677.4.2386_11.peg

12. 2-octaprenyl-6-methoxyphenol hydroxylase, EC 1.14.13.-
   2-Octaprenyl-6-methoxyphenol + O2 → 2-Octaprenyl-6-methoxy-1,4-benzoquinone + Water  (cytosol)
   Genes: 869677.4.3045.peg

13. 2-octaprenyl-6-methoxyphenol hydroxylase (anaerobic), EC 1.14.13.-
   2-Octaprenyl-6-methoxyphenol + 2 ATP + 3 Water + Nicotinamide adenine dinucleotide → 2-Octaprenyl-6-methoxy-1,4-benzoquinol + 2 ADP + 3 proton + Nicotinamide adenine dinucleotide - reduced + 2 hydrogenphosphate  (cytosol)

14. 2-Octaprenyl-6-methoxy-benzoquinol methylase, EC 2.1.1.201
   2-Octaprenyl-6-methoxy-1,4-benzoquinol + S-Adenosyl-L-methionine → 2-Octaprenyl-3-methyl-6-methoxy- 1,4-benzoquinol + S-Adenosyl-L-homocysteine + proton  (cytosol)

15. 2-Octaprenyl-3-methyl-6-methoxy-1,4-benzoquinol hydroxylase (anaerobic), EC 1.14.13.-
   2-Octaprenyl-3-methyl-6-methoxy- 1,4-benzoquinol + 2 ATP + 3 Water + Nicotinamide adenine dinucleotide → 2-Octaprenyl-3-methyl-5-hydroxy-6-methoxy-1,4-benzoquinol + 2 ADP + 3 proton + Nicotinamide adenine dinucleotide - reduced + 2 hydrogenphosphate  (cytosol)

16. Chorismate pyruvate lyase, EC 4.1.3.40
   chorismate → 4-hydroxybenzoate + Pyruvate  (cytosol)
   Genes: 869677.4.4344_1.peg

17. Hydroxybenzoate octaprenyltransferase, EC 2.5.1.39
   4-hydroxybenzoate + all-trans-Octaprenyl diphosphate → 3-Octaprenyl-4-hydroxybenzoate + Diphosphate  (cytosol)
   Genes: 869677.4.4345_4.peg

18. Octaprenyl-hydroxybenzoate decarboxylase, EC 4.1.1.-
   3-Octaprenyl-4-hydroxybenzoate + proton → 2-Octaprenylphenol + Carbon dioxide  (cytosol)
   Genes: 869677.4.4099_6.peg

19. R04987, EC 1.14.13.-
   2-Octaprenylphenol + proton + Nicotinamide adenine dinucleotide phosphate - reduced + O2 → 2-Octaprenyl-6-hydroxyphenol + Water + Nicotinamide adenine dinucleotide phosphate  (cytosol)
   Genes: 869677.4.3044.peg

20. 2-Octaprenylphenol hydroxylase (anaerobic)
   2-Octaprenylphenol + 2 ATP + 3 Water + Nicotinamide adenine dinucleotide → 2-Octaprenyl-6-hydroxyphenol + 2 ADP + 3 proton + Nicotinamide adenine dinucleotide - reduced + 2 hydrogenphosphate  (cytosol)

21. 2 succinyl 6 hydroxy 2 4 cyclohexadiene 1 carboxylate synthase, EC 4.2.99.20, 2.2.1.9
   2-Oxoglutarate + proton + Isochorismate ⇌ 2-Succinyl-6-hydroxy-2,4-cyclohexadiene-1-carboxylate + Carbon dioxide + Pyruvate  (cytosol)

22. O-succinylbenzoate-CoA synthase, EC 4.2.1.-
   2-Succinyl-6-hydroxy-2,4-cyclohexadiene-1-carboxylate → Water + o-Succinylbenzoate  (cytosol)
   Genes: 869677.4.2413.peg

23. o-succinylbenzoate-CoA ligase, EC 6.2.1.26
   ATP + Coenzyme A + o-Succinylbenzoate → AMP + Diphosphate + O-Succinylbenzoyl-CoA  (cytosol)
   Genes: 869677.4.2412.peg

24. 1,4-dihydroxy-2-naphthoyl-CoA synthase
   proton + O-Succinylbenzoyl-CoA → 1,4-Dihydroxy-2-naphthoyl-CoA + Water  (cytosol)
   Genes: EC960497_RS11540

25. 1,4-dihydroxy-2-naphthoyl-CoA hydrolase
   1,4-Dihydroxy-2-naphthoyl-CoA + Water → Coenzyme A + 1,4-Dihydroxy-2-naphthoate + proton  (cytosol)
   Genes: 869677.4.1782.peg

26. naphthoate synthase, EC 4.1.3.36
   O-Succinylbenzoyl-CoA → Coenzyme A + 1,4-Dihydroxy-2-naphthoate  (cytosol)
   Genes: 869677.4.2414.peg

27. isochorismate synthase, EC 5.4.99.6
   chorismate ⇌ Isochorismate  (cytosol)
   Genes: 869677.4.2417.peg

28. 2-succinyl-5-enolpyruvyl-6-hydroxy-3-cyclohexene-1-carboxylic-acid synthase, EC 2.2.1.9
   2-Oxoglutarate + proton + Isochorismate → 2-Succinyl-5-enolpyruvyl-6-hydroxy-3-cyclohexene-1-carboxylate + Carbon dioxide  (cytosol)
   Genes: 869677.4.2416.peg

29. 2-succinyl-6-hydroxy-2,4-cyclohexadiene-1-carboxylate synthase, EC 4.2.99.20
   2-Succinyl-5-enolpyruvyl-6-hydroxy-3-cyclohexene-1-carboxylate → 2-Succinyl-6-hydroxy-2,4-cyclohexadiene-1-carboxylate + Pyruvate  (cytosol)
   Genes: 869677.4.2415.peg